One subsystem of Lactobacillus amylovorus CAG:719 (Tjmoutinho/Lactobacillus), a genome-scale metabolic model of Lactobacillus amylovorus CAG:719: 17 reactions and 20 genes.
The model file names no subsystems; reactions are grouped by the subsystem or pathway that their identifiers have in BiGG, VMH, KEGG or MetaCyc, so a group may be only a fragment of its pathway.

1. ATP:L-aspartate 4-phosphotransferase, EC 2.7.2.4
   ATP + L-Aspartate <-> ADP + 4-Phospho-L-aspartate  (cytosol)
   Genes: 1263084_._3_._peg_._1673 or 1263084_._3_._peg_._655 or 1263084_._3_._peg_._656

2. L-Aspartate-4-semialdehyde:NADP+ oxidoreductase (phosphorylating), EC 1.2.1.11
   NADPH + H+ + 4-Phospho-L-aspartate -> NADP + Phosphate + L-Aspartate4-semialdehyde  (cytosol)
   Genes: 1263084_._3_._peg_._1681 or 1263084_._3_._peg_._1681

3. L-Homoserine:NAD+ oxidoreductase, EC 1.1.1.3
   NAD + L-Homoserine <-> NADH + H+ + L-Aspartate4-semialdehyde  (cytosol)
   Genes: (1263084_._3_._peg_._658 or 1263084_._3_._peg_._659) or (1263084_._3_._peg_._658 or 1263084_._3_._peg_._659)

4. L-Homoserine:NADP+ oxidoreductase, EC 1.1.1.3
   NADP + L-Homoserine <-> NADPH + H+ + L-Aspartate4-semialdehyde  (cytosol)
   Genes: (1263084_._3_._peg_._658 or 1263084_._3_._peg_._659) or (1263084_._3_._peg_._658 or 1263084_._3_._peg_._659)

5. ATP:(R)-glycerate 3-phosphotransferase, EC 2.7.1.31
   ATP + Glycerate <-> ADP + H+ + 3-Phosphoglycerate  (cytosol)
   Genes: 1263084_._3_._peg_._1544 or 1263084_._3_._peg_._283

6. D-Glycerate:NADP+ 2-oxidoreductase, EC 1.1.1.79, 1.1.1.81
   NADP + Glycerate <-> NADPH + H+ + Hydroxypyruvate  (cytosol)
   Genes: 1263084_._3_._peg_._1855 or 1263084_._3_._peg_._1855

7. D-Glycerate:NAD+ 2-oxidoreductase, EC 1.1.1.26, 1.1.1.29, 1.1.1.81
   NAD + Glycerate <-> NADH + H+ + Hydroxypyruvate  (cytosol)
   Genes: 1263084_._3_._peg_._1855 or 1263084_._3_._peg_._1855 or 1263084_._3_._peg_._1855

8. ATP:L-homoserine O-phosphotransferase, EC 2.7.1.39
   ATP + L-Homoserine <-> ADP + H+ + O-Phospho-L-homoserine  (cytosol)
   Genes: 1263084_._3_._peg_._660 or 1263084_._3_._peg_._661

9. O-phospho-L-homoserine phosphate-lyase (adding water;L-threonine-forming), EC 4.2.3.1, 4.2.99.2
   H2O + O-Phospho-L-homoserine -> Phosphate + L-Threonine  (cytosol)
   Genes: 1263084_._3_._peg_._657

10. L-Arginine:glycine amidinotransferase, EC 2.1.4.1
   Glycine + L-Arginine <-> Ornithine + Glycocyamine  (cytosol)
   Genes: 1263084_._3_._peg_._527

11. rxn12191, EC 1.1.1.-, 1.1.1.1
   NADP + Choline <-> NADPH + H+ + Betaine aldehyde  (cytosol)
   Genes: 1263084_._3_._peg_._1092 or 1263084_._3_._peg_._1691

12. choline dehydrogenase, EC 1.1.1.1
   NAD + Choline <-> NADH + H+ + Betaine aldehyde  (cytosol)
   Genes: 1263084_._3_._peg_._1092 or 1263084_._3_._peg_._1691

13. (R)-1-Aminopropan-2-ol:NAD+ oxidoreductase, EC 1.1.1.75
   NAD + 1-Aminopropan-2-ol -> NADH + H+ + Aminoacetone  (cytosol)

14. Aminoacetone:oxygen oxidoreductase(deaminating)(flavin-containing), EC 1.4.3.21, 1.4.3.4
   H2O + O2 + Aminoacetone -> NH3 + H2O2 + 2-Oxopropanal  (cytosol)

15. L-serine ammonia-lyase, EC 4.2.1.13, 4.3.1.17, 4.3.1.19
   L-Serine -> NH3 + Pyruvate  (cytosol)
   Genes: (1263084_._3_._peg_._860 or 1263084_._3_._peg_._861) and 1263084_._3_._peg_._859

16. 5,10-Methylenetetrahydrofolate:glycine hydroxymethyltransferase, EC 2.1.2.1
   H2O + Glycine + 5-10-Methylenetetrahydrofolate <-> L-Serine + Tetrahydrofolate  (cytosol)
   Genes: 1263084_._3_._peg_._485

17. S-aminomethyldihydrolipoylprotein:(6S)-tetrahydrofolate aminomethyltransferase (ammonia-forming), EC 2.1.2.10
   Tetrahydrofolate + S-Aminomethyldihydrolipoylprotein -> NH3 + 5-10-Methylenetetrahydrofolate + Dihydrolipolprotein  (cytosol)
   Genes: 1263084_._3_._peg_._541

Subsystem: Glycine, serine and threonine metabolism